A KEGG organism pathway
Organism: Daktulosphaira vitifoliae (grape phylloxera) (Eukaryotes > Animals > Insects > other Insecta) (part 4 of 9)
Derived from the reference map by orthology, which does not show that the pathway is active here.

Reaction sequence 53 (genes listed for only part of it)
(2) N6-(L-1,3-Dicarboxypropyl)-L-lysine <=> L-2-Aminoadipate 6-semialdehyde. N6-(L-1,3-Dicarboxypropyl)-L-lysine + NAD+ + H2O <=> L-Glutamate + L-2-Aminoadipate 6-semialdehyde + NADH + H+ (R02313, EC 1.5.1.9). Catalysed by alpha-aminoadipic semialdehyde synthase: LKRSDH.
(3) L-2-Aminoadipate 6-semialdehyde <=> L-2-Aminoadipate. L-2-Aminoadipate 6-semialdehyde + NAD+ + H2O <=> L-2-Aminoadipate + NADH + H+ (R03102, EC 1.2.1.31). Catalysed by aldehyde dehydrogenase family 7 member A1: Aldh7A1 (126898787). Alternatively: L-2-Aminoadipate 6-semialdehyde + NADP+ + H2O <=> L-2-Aminoadipate + NADPH + H+ (R03103, EC 1.2.1.31). Catalysed by aldehyde dehydrogenase family 7 member A1: Aldh7A1.
(4) L-2-Aminoadipate <=> 2-Oxoadipate. L-2-Aminoadipate + 2-Oxoglutarate <=> 2-Oxoadipate + L-Glutamate (R01939, EC 2.6.1.39). Catalysed by kynurenine/2-aminoadipate aminotransferase: 126896087, 126897676.
(5) 2-Oxoadipate + Enzyme N6-(lipoyl)lysine => [Dihydrolipoyllysine-residue succinyltransferase] S-glutaryldihydrolipoyllysine. Reaction R01940 or R13166 then R13167. No gene is listed for this step.
(6) [Dihydrolipoyllysine-residue succinyltransferase] S-glutaryldihydrolipoyllysine => Glutaryl-CoA. Glutaryl-CoA + Enzyme N6-(dihydrolipoyl)lysine <=> CoA + [Dihydrolipoyllysine-residue succinyltransferase] S-glutaryldihydrolipoyllysine (R02571, EC 2.3.1.61). Catalysed by 2-oxoglutarate dehydrogenase E2 component (dihydrolipoamide succinyltransferase): 126904569.
Alternative to steps 5-6: 2-Oxoadipate <=> Glutaryl-CoA. 2-Oxoadipate + CoA + NAD+ <=> Glutaryl-CoA + CO2 + NADH + H+ (R01933, EC 1.2.1.-). Catalysed by dihydrolipoyl dehydrogenase: 126902411; 2-oxoglutarate dehydrogenase E2 component (dihydrolipoamide succinyltransferase): 126904569.
(7) New starting compound: Enzyme N6-(dihydrolipoyl)lysine <=> Enzyme N6-(lipoyl)lysine. Reaction R07618 (126902411), as in step 6 of reaction sequence 5.
(8) From the product of step 6: Glutaryl-CoA <=> Crotonoyl-CoA. Glutaryl-CoA + Electron-transferring flavoprotein <=> Crotonoyl-CoA + Reduced electron-transferring flavoprotein + CO2 (R02488, EC 1.3.8.6). Catalysed by glutaryl-CoA dehydrogenase: 126903318.
(9) Crotonoyl-CoA <=> (S)-3-Hydroxybutanoyl-CoA. Reaction R03026 (Echs1, Mtpalpha), as in step 26 of reaction sequence 2.
(10) (S)-3-Hydroxybutanoyl-CoA <=> Acetoacetyl-CoA. Reaction R01975 (126894422), as in step 27 of reaction sequence 2.

Reaction sequence 54
(1) 1-Phosphatidyl-D-myo-inositol <=> (GlcNAc)1 (Ino-P)1. UDP-N-acetyl-D-glucosamine + 1-Phosphatidyl-D-myo-inositol <=> UDP + G00143 (R05916, EC 2.4.1.198). Catalysed by phosphatidylinositol N-acetylglucosaminyltransferase subunit A: PIG-A (126900211); phosphatidylinositol N-acetylglucosaminyltransferase subunit H: 126896468; phosphatidylinositol N-acetylglucosaminyltransferase subunit C: PIG-C (126910488).
(2) (GlcNAc)1 (Ino-P)1 <=> (GlcN)1 (Ino-P)1. G00143 + H2O <=> G00144 + Acetate (R05917, EC 3.5.1.89). Catalysed by N-acetylglucosaminylphosphatidylinositol deacetylase: PIG-L (126906760).
(3) (GlcN)1 (Ino-P)1 <=> (GlcN)1 (Ino(acyl)-P)1. G00144 + Palmitoyl-CoA <=> G00145 + CoA (R05918, EC 2.3.-.-). Catalysed by glucosaminylphosphatidylinositol acyltransferase: 126895866.
(4) (GlcN)1 (Ino(acyl)-P)1 <=> (GlcN)1 (Ino(acyl)-P)1 (Man)1. Dolichyl phosphate D-mannose + G00145 <=> Dolichyl phosphate + G00146 (R05919, EC 2.4.1.-). Catalysed by GPI mannosyltransferase 1 subunit M: PIG-M (126897537); GPI mannosyltransferase 1 subunit X: 126902253.
(5) (GlcN)1 (Ino(acyl)-P)1 (Man)1 <=> (GlcN)1 (Ino(acyl)-P)1 (Man)2. G00146 + Dolichyl phosphate D-mannose <=> G13128 + Dolichyl phosphate (R12350, EC 2.4.1.-). Catalysed by GPI mannosyltransferase 2: PIG-V (126896014).
(6) (GlcN)1 (Ino(acyl)-P)1 (Man)2 <=> (GlcN)1 (Ino(acyl)-P)1 (Man)2 (EtN)1 (P)1. G13128 + Phosphatidylethanolamine <=> G00148 + 1,2-Diacyl-sn-glycerol (R12351, EC 2.7.-.-). Catalysed by GPI ethanolamine phosphate transferase 1: PIG-N (126902492).
(7) (GlcN)1 (Ino(acyl)-P)1 (Man)2 (EtN)1 (P)1 <=> (GlcN)1 (Ino(acyl)-P)1 (Man)3 (EtN)1 (P)1. Dolichyl phosphate D-mannose + G00148 <=> Dolichyl phosphate + G00149 (R05922, EC 2.4.1.-). Catalysed by GPI mannosyltransferase 3: PIG-B (126896484).
(8) (GlcN)1 (Ino(acyl)-P)1 (Man)3 (EtN)1 (P)1 <=> (GlcN)1 (Ino(acyl)-P)1 (Man)3 (EtN)2 (P)2. Phosphatidylethanolamine + G00149 <=> 1,2-Diacyl-sn-glycerol + G13044 (R08107, EC 2.7.-.-). Catalysed by GPI ethanolamine phosphate transferase 3 subunit O: PIG-O (126893738).
(9) (GlcN)1 (Ino(acyl)-P)1 (Man)3 (EtN)2 (P)2 <=> (GlcN)1 (Ino(acyl)-P)1 (Man)3 (EtN)3 (P)3. Phosphatidylethanolamine + G13044 <=> 1,2-Diacyl-sn-glycerol + G13152 (R12702, EC 2.7.-.-). Catalysed by ethanolamine phosphate transferase 2 subunit G: PIG-G (126895827).

Reaction sequence 55 (genes listed for only part of it)
(1) GTP <=> Formamidopyrimidine nucleoside triphosphate. Reaction R00428 (Pu), as in step 1 of reaction sequence 19.
(2) Formamidopyrimidine nucleoside triphosphate <=> 2,5-Diaminopyrimidine nucleoside triphosphate. Reaction R05046 (Pu), as in step 2 of reaction sequence 19.
(3) 2,5-Diaminopyrimidine nucleoside triphosphate <=> 2,5-Diamino-6-(5'-triphosphoryl-3',4'-trihydroxy-2'-oxopentyl)-amino-4-oxopyrimidine. Reaction R05048 (Pu), as in step 3 of reaction sequence 19.
(4) 2,5-Diamino-6-(5'-triphosphoryl-3',4'-trihydroxy-2'-oxopentyl)-amino-4-oxopyrimidine <=> 7,8-Dihydroneopterin 3'-triphosphate. Reaction R04639 (Pu), as in step 4 of reaction sequence 19.
(5) 7,8-Dihydroneopterin 3'-triphosphate <=> Dihydroneopterin phosphate. Reaction R04638. No gene is listed for this step.
(6) Dihydroneopterin phosphate <=> 7,8-Dihydroneopterin. Reaction R04621. No gene is listed for this step.
Alternative to steps 5-6: 7,8-Dihydroneopterin 3'-triphosphate <=> 7,8-Dihydroneopterin. 7,8-Dihydroneopterin 3'-triphosphate + 3 H2O <=> 7,8-Dihydroneopterin + 3 Orthophosphate (R04620, EC 3.1.3.1). Catalysed by alkaline phosphatase: 126896150, 126903522, 126905134, 126905135, 126905136, 126905139, 126907104.
(7) 7,8-Dihydroneopterin <=> 6-(Hydroxymethyl)-7,8-dihydropterin. Reaction R03504. No gene is listed for this step.
(8) 6-(Hydroxymethyl)-7,8-dihydropterin <=> 6-Hydroxymethyl-7,8-dihydropterin diphosphate. Reaction R03503. No gene is listed for this step.
(9) From the product of step 7: 6-(Hydroxymethyl)-7,8-dihydropterin <=> Dihydropteroate. Reaction R03066. No gene is listed for this step.
(10) From the product of step 8: 6-Hydroxymethyl-7,8-dihydropterin diphosphate <=> Dihydropteroate. Reaction R03067. No gene is listed for this step.
(11) Dihydropteroate <=> Dihydrofolate. ATP + Dihydropteroate + L-Glutamate <=> ADP + Orthophosphate + Dihydrofolate (R02237, EC 6.3.2.17). Catalysed by folylpolyglutamate synthase: Fpgs1 (126893627).
(12) Dihydrofolate <=> Tetrahydrofolate. Tetrahydrofolate + NAD+ <=> Dihydrofolate + NADH + H+ (R00936, EC 1.5.1.3). Catalysed by dihydrofolate reductase: Dhfr (126894606). Alternatively: Tetrahydrofolate + NADP+ <=> Dihydrofolate + NADPH + H+ (R00939, EC 1.5.1.3). Catalysed by dihydrofolate reductase: Dhfr.

Reaction sequence 56 (genes listed for only part of it)
(1) L-Methionine <=> S-Adenosyl-L-methionine. Reaction R00177 (Sam-S, 126907292), as in step 1 of reaction sequence 27.
(2) S-Adenosyl-L-methionine <=> S-Adenosylmethioninamine. S-Adenosyl-L-methionine + H+ <=> S-Adenosylmethioninamine + CO2 (R00178, EC 4.1.1.50). Catalysed by S-adenosylmethionine decarboxylase: SamDC (126895113).
(3) S-Adenosylmethioninamine <=> 5'-Methylthioadenosine. S-Adenosylmethioninamine + Putrescine <=> 5'-Methylthioadenosine + Spermidine (R01920, EC 2.5.1.16). Catalysed by spermidine synthase: SpdS (126900978), 126907904.
(4) 5'-Methylthioadenosine <=> 5-Methylthio-D-ribose. Reaction R01401. No gene is listed for this step.
(5) 5-Methylthio-D-ribose <=> S-Methyl-5-thio-D-ribose 1-phosphate. Reaction R04143. No gene is listed for this step.
Alternative to steps 4-5: 5'-Methylthioadenosine <=> S-Methyl-5-thio-D-ribose 1-phosphate. 5'-Methylthioadenosine + Orthophosphate <=> Adenine + S-Methyl-5-thio-D-ribose 1-phosphate (R01402, EC 2.4.2.28). Catalysed by 5'-methylthioadenosine phosphorylase: 126903827.
(6) S-Methyl-5-thio-D-ribose 1-phosphate <=> S-Methyl-5-thio-D-ribulose 1-phosphate (R04420, EC 5.3.1.23). Catalysed by methylthioribose-1-phosphate isomerase: 126905941.
(7) S-Methyl-5-thio-D-ribulose 1-phosphate <=> 2,3-Diketo-5-methylthiopentyl-1-phosphate. S-Methyl-5-thio-D-ribulose 1-phosphate <=> 2,3-Diketo-5-methylthiopentyl-1-phosphate + H2O (R07392, EC 4.2.1.109). Catalysed by methylthioribulose-1-phosphate dehydratase: 126901982.
(8) 2,3-Diketo-5-methylthiopentyl-1-phosphate <=> 2-Hydroxy-3-keto-5-methylthiopentenyl-1-phosphate. Reaction R07393. No gene is listed for this step.
(9) 2-Hydroxy-3-keto-5-methylthiopentenyl-1-phosphate <=> 1,2-Dihydroxy-5-(methylthio)pent-1-en-3-one. Reaction R07394. No gene is listed for this step.
Alternative to steps 8-9: 2,3-Diketo-5-methylthiopentyl-1-phosphate <=> 1,2-Dihydroxy-5-(methylthio)pent-1-en-3-one. 2,3-Diketo-5-methylthiopentyl-1-phosphate + H2O <=> 1,2-Dihydroxy-5-(methylthio)pent-1-en-3-one + Orthophosphate (R07395, EC 3.1.3.77). Catalysed by enolase-phosphatase E1: Enoph (126896912).
(10) 1,2-Dihydroxy-5-(methylthio)pent-1-en-3-one <=> 4-Methylthio-2-oxobutanoic acid. 1,2-Dihydroxy-5-(methylthio)pent-1-en-3-one + Oxygen <=> 4-Methylthio-2-oxobutanoic acid + Formate (R07364, EC 1.13.11.54). Catalysed by 1,2-dihydroxy-3-keto-5-methylthiopentene dioxygenase: Adi1 (126894751).
(11) 4-Methylthio-2-oxobutanoic acid => L-Methionine. Reaction R07396 or R12507. No gene is listed for this step.

Reaction sequence 57 (genes listed for only part of it)
(1) D-Ribulose 1,5-bisphosphate <=> 2-Phosphoglycolate + 3-Phospho-D-glycerate. Reaction R03140. No gene is listed for this step.
(2) 2-Phosphoglycolate <=> Glycolate. 2-Phosphoglycolate + H2O <=> Glycolate + Orthophosphate (R01334, EC 3.1.3.18). Catalysed by phosphoglycolate phosphatase: 126906733.
(3) Glycolate + Oxygen <=> Glyoxylate + Hydrogen peroxide (R00475, EC 1.1.3.15). Catalysed by (S)-2-hydroxy-acid oxidase: 126903622, 126903623, 126906351.
(4) Hydrogen peroxide => Oxygen. 2 Hydrogen peroxide <=> Oxygen + 2 H2O (R00009, EC 1.11.1.6). Catalysed by catalase: 126903705.
(5) From the product of step 3: Glyoxylate + L-Glutamate <=> 2-Oxoglutarate + Glycine. Glycine + 2-Oxoglutarate <=> Glyoxylate + L-Glutamate (R00372, EC 2.6.1.44). Catalysed by alanine-glyoxylate transaminase / (R)-3-amino-2-methylpropionate-pyruvate transaminase: 126908714.
Alternative to step 5: Glyoxylate <=> Glycine. L-Alanine + Glyoxylate <=> Pyruvate + Glycine (R00369, EC 2.6.1.44). Catalysed by alanine-glyoxylate transaminase / (R)-3-amino-2-methylpropionate-pyruvate transaminase: 126908714.
(6) Glycine <=> L-Serine. Reaction R00945 (Shmt), as in step 1 of reaction sequence 23.
(7) L-Serine + Glyoxylate <=> Hydroxypyruvate + Glycine. Reaction R00588. No gene is listed for this step.
(8) Hydroxypyruvate <=> D-Glycerate. D-Glycerate + NAD+ <=> Hydroxypyruvate + NADH + H+ (R01388, EC 1.1.1.81). Catalysed by glyoxylate/hydroxypyruvate reductase: 126899805, 126910490. Alternatively: D-Glycerate + NADP+ <=> Hydroxypyruvate + NADPH + H+ (R01392, EC 1.1.1.79, 1.1.1.81). Catalysed by glyoxylate/hydroxypyruvate reductase: 126899805, 126910490.
(9) D-Glycerate <=> 3-Phospho-D-glycerate. Reaction R01514. No gene is listed for this step.
(10) From the product of step 7: Glycine <=> Ammonia. Reaction R01221 (126903232, 126902411, 126903801, 126907061, ppl), as in step 4 of reaction sequence 31.

Reaction sequence 58 (genes listed for only part of it)
(1) AMP <=> IMP. AMP + H2O <=> IMP + Ammonia (R00181, EC 3.5.4.6). Catalysed by AMP deaminase: 126897182.
(2) IMP <=> Inosine. IMP + H2O <=> Inosine + Orthophosphate (R01126, EC 3.1.3.5). Catalysed by 5'-nucleotidase: 126895356, Nt5b (126899761); 5'-nucleotidase: 126899937, 126906082, 126907925.
(3) From the substrate of step 1: AMP <=> Adenosine. AMP + H2O <=> Adenosine + Orthophosphate (R00183, EC 3.1.3.5). Catalysed by 5'-nucleotidase: 126895356, Nt5b; 5'-nucleotidase: 126899937, 126906082, 126907925.
(4) Adenosine <=> Inosine. Reaction R01560. No gene is listed for this step.
(5) Inosine <=> Hypoxanthine. Reaction R01863. No gene is listed for this step.
(6) Hypoxanthine <=> Xanthine. Hypoxanthine + NAD+ + H2O <=> Xanthine + NADH + H+ (R01768, EC 1.17.1.4). Catalysed by xanthine dehydrogenase/oxidase: ry (126903526). Alternatively: Hypoxanthine + Oxygen + H2O <=> Xanthine + Hydrogen peroxide (R01769, EC 1.17.3.2). Catalysed by xanthine dehydrogenase/oxidase: ry.
(7) Xanthine <=> Urate. Xanthine + NAD+ + H2O <=> Urate + NADH + H+ (R02103, EC 1.17.1.4). Catalysed by xanthine dehydrogenase/oxidase: ry. Alternatively: Xanthine + H2O + Oxygen <=> Urate + Hydrogen peroxide (R02107, EC 1.17.3.2). Catalysed by xanthine dehydrogenase/oxidase: ry.

Reaction sequence 59
(1) L-Glutamine <=> Carbamoyl phosphate. 2 ATP + L-Glutamine + HCO3- + H2O <=> 2 ADP + Orthophosphate + L-Glutamate + Carbamoyl phosphate (R00575, EC 6.3.5.5). Catalysed by carbamoyl-phosphate synthase / aspartate carbamoyltransferase / dihydroorotase: rudimentary (126901848).
(2) Carbamoyl phosphate <=> N-Carbamoyl-L-aspartate. Carbamoyl phosphate + L-Aspartate <=> Orthophosphate + N-Carbamoyl-L-aspartate (R01397, EC 2.1.3.2). Catalysed by carbamoyl-phosphate synthase / aspartate carbamoyltransferase / dihydroorotase: rudimentary.
(3) N-Carbamoyl-L-aspartate <=> (S)-Dihydroorotate. (S)-Dihydroorotate + H2O <=> N-Carbamoyl-L-aspartate (R01993, EC 3.5.2.3). Catalysed by carbamoyl-phosphate synthase / aspartate carbamoyltransferase / dihydroorotase: rudimentary.
(4) (S)-Dihydroorotate <=> Orotate. (S)-Dihydroorotate + Quinone <=> Orotate + Hydroquinone (R01868, EC 1.3.5.2). Catalysed by dihydroorotate dehydrogenase: 126898515.
(5) Orotate + 5-Phospho-alpha-D-ribose 1-diphosphate <=> Orotidine 5'-phosphate. Orotidine 5'-phosphate + Diphosphate <=> Orotate + 5-Phospho-alpha-D-ribose 1-diphosphate (R01870, EC 2.4.2.10). Catalysed by uridine monophosphate synthetase: r-l (126893857).
(6) Orotidine 5'-phosphate <=> UMP. Orotidine 5'-phosphate <=> UMP + CO2 (R00965, EC 4.1.1.23). Catalysed by uridine monophosphate synthetase: r-l.

Reaction sequence 60 (genes listed for only part of it)
(1) Propanoyl-CoA <=> Propenoyl-CoA. Electron-transferring flavoprotein + Propanoyl-CoA <=> Reduced electron-transferring flavoprotein + Propenoyl-CoA (R04432, EC 1.3.8.1). Catalysed by butyryl-CoA dehydrogenase: Arc42, 126896851, 126910572. Alternatively: Propanoyl-CoA + Oxygen <=> Propenoyl-CoA + Hydrogen peroxide (R12356, EC 1.3.3.6). Catalysed by acyl-CoA oxidase: 126907985, 126909700, ACOX1.
(2) Propenoyl-CoA <=> 3-Hydroxypropionyl-CoA. 3-Hydroxypropionyl-CoA <=> Propenoyl-CoA + H2O (R03045, EC 4.2.1.17). Catalysed by enoyl-CoA hydratase: Echs1; enoyl-CoA hydratase / long-chain 3-hydroxyacyl-CoA dehydrogenase: Mtpalpha.
(3) 3-Hydroxypropionyl-CoA <=> 3-Hydroxypropanoate. 3-Hydroxypropanoate + CoA <=> 3-Hydroxypropionyl-CoA + H2O (R03158, EC 3.1.2.4). Catalysed by 3-hydroxyisobutyryl-CoA hydrolase: Hibch (126896473).
(4) 3-Hydroxypropanoate <=> 3-Oxopropanoate. Reaction R01608. No gene is listed for this step.
(5) 3-Oxopropanoate <=> Acetyl-CoA. 3-Oxopropanoate + CoA + NAD+ <=> Acetyl-CoA + CO2 + NADH + H+ (R00705, EC 1.2.1.18, 1.2.1.27). Catalysed by malonate-semialdehyde dehydrogenase (acetylating) / methylmalonate-semialdehyde dehydrogenase: 126897446. Alternatively: 3-Oxopropanoate + CoA + NADP+ <=> Acetyl-CoA + CO2 + NADPH + H+ (R00706, EC 1.2.1.18). Catalysed by malonate-semialdehyde dehydrogenase (acetylating) / methylmalonate-semialdehyde dehydrogenase: 126897446.

Reaction sequence 61 (genes listed for only part of it)
(1) (25S)-3alpha,7alpha,12alpha-Trihydroxy-5beta-cholestan-26-oyl-CoA <=> (24E)-3alpha,7alpha,12alpha-Trihydroxy-5beta-cholest-24-enoyl-CoA. Reaction R08735. No gene is listed for this step.
(2) (24E)-3alpha,7alpha,12alpha-Trihydroxy-5beta-cholest-24-enoyl-CoA <=> (24R,25R)-3alpha,7alpha,12alpha,24-Tetrahydroxy-5beta-cholestanoyl-CoA. (24R,25R)-3alpha,7alpha,12alpha,24-Tetrahydroxy-5beta-cholestanoyl-CoA <=> (24E)-3alpha,7alpha,12alpha-Trihydroxy-5beta-cholest-24-enoyl-CoA + H2O (R04813, EC 4.2.1.107). Catalysed by (3R)-3-hydroxyacyl-CoA dehydrogenase / 3a,7a,12a-trihydroxy-5b-cholest-24-enoyl-CoA hydratase / enoyl-CoA hydratase 2: 126905328.
(3) (24R,25R)-3alpha,7alpha,12alpha,24-Tetrahydroxy-5beta-cholestanoyl-CoA <=> 3alpha,7alpha,12alpha-Trihydroxy-5beta-24-oxocholestanoyl-CoA. (24R,25R)-3alpha,7alpha,12alpha,24-Tetrahydroxy-5beta-cholestanoyl-CoA + NAD+ <=> 3alpha,7alpha,12alpha-Trihydroxy-5beta-24-oxocholestanoyl-CoA + NADH + H+ (R04812, EC 1.1.1.-). Catalysed by (3R)-3-hydroxyacyl-CoA dehydrogenase / 3a,7a,12a-trihydroxy-5b-cholest-24-enoyl-CoA hydratase / enoyl-CoA hydratase 2: 126905328.
(4) 3alpha,7alpha,12alpha-Trihydroxy-5beta-24-oxocholestanoyl-CoA <=> Choloyl-CoA. Propanoyl-CoA + Choloyl-CoA <=> CoA + 3alpha,7alpha,12alpha-Trihydroxy-5beta-24-oxocholestanoyl-CoA (R03719, EC 2.3.1.176). Catalysed by sterol carrier protein 2: ScpX.
(5) New starting compound: (25S)-3alpha,7alpha-Dihydroxy-5beta-cholestanoyl-CoA <=> (24E)-3alpha,7alpha-Dihydroxy-5beta-cholest-24-enoyl-CoA. Reaction R08740. No gene is listed for this step.
(6) (24E)-3alpha,7alpha-Dihydroxy-5beta-cholest-24-enoyl-CoA <=> (24R,25R)-3alpha,7alpha,24-Trihydroxy-5beta-cholestanoyl-CoA. (24E)-3alpha,7alpha-Dihydroxy-5beta-cholest-24-enoyl-CoA + H2O <=> (24R,25R)-3alpha,7alpha,24-Trihydroxy-5beta-cholestanoyl-CoA (R04809, EC 4.2.1.107). Catalysed by (3R)-3-hydroxyacyl-CoA dehydrogenase / 3a,7a,12a-trihydroxy-5b-cholest-24-enoyl-CoA hydratase / enoyl-CoA hydratase 2: 126905328.
(7) (24R,25R)-3alpha,7alpha,24-Trihydroxy-5beta-cholestanoyl-CoA <=> 3alpha,7alpha-Dihydroxy-5beta-24-oxocholestanoyl-CoA. (24R,25R)-3alpha,7alpha,24-Trihydroxy-5beta-cholestanoyl-CoA + NAD+ <=> 3alpha,7alpha-Dihydroxy-5beta-24-oxocholestanoyl-CoA + NADH + H+ (R04810, EC 1.1.1.-). Catalysed by (3R)-3-hydroxyacyl-CoA dehydrogenase / 3a,7a,12a-trihydroxy-5b-cholest-24-enoyl-CoA hydratase / enoyl-CoA hydratase 2: 126905328.
(8) 3alpha,7alpha-Dihydroxy-5beta-24-oxocholestanoyl-CoA <=> Chenodeoxycholoyl-CoA. Propanoyl-CoA + Chenodeoxycholoyl-CoA <=> CoA + 3alpha,7alpha-Dihydroxy-5beta-24-oxocholestanoyl-CoA (R04811, EC 2.3.1.176). Catalysed by sterol carrier protein 2: ScpX.

Reaction sequence 62 (genes listed for only part of it)
(1) L-Glutamyl-tRNA(Glu) <=> (S)-4-Amino-5-oxopentanoate. Reaction R04109. No gene is listed for this step.
(2) (S)-4-Amino-5-oxopentanoate <=> 5-Aminolevulinate. Reaction R02272. No gene is listed for this step.
(3) 5-Aminolevulinate <=> Porphobilinogen. Reaction R00036 (126907462), as in step 2 of reaction sequence 14.
(4) Porphobilinogen <=> Hydroxymethylbilane. Reaction R00084 (l(3)02640), as in step 3 of reaction sequence 14.
(5) Hydroxymethylbilane <=> Uroporphyrinogen III. Reaction R03165 (Uros1), as in step 4 of reaction sequence 14.
(6) Uroporphyrinogen III <=> Coproporphyrinogen III. Reaction R03197 (Urod), as in step 5 of reaction sequence 14.
(7) Coproporphyrinogen III <=> Coproporphyrin III. Coproporphyrinogen III + 3 Oxygen <=> Coproporphyrin III + 3 Hydrogen peroxide (R04178, EC 1.3.3.15). Catalysed by protoporphyrinogen/coproporphyrinogen III oxidase: Ppox.
(8) Coproporphyrin III <=> Fe-coproporphyrin III. Fe-coproporphyrin III + 2 H+ <=> Coproporphyrin III + Fe2+ (R11329, EC 4.99.1.9). Catalysed by protoporphyrin/coproporphyrin ferrochelatase: FeCH.
(9) Fe-coproporphyrin III <=> Heme. Reaction R11522. No gene is listed for this step.

Reaction sequence 63 (genes listed for only part of it)
(1) trans,trans-Farnesyl diphosphate <=> (2E,6E)-Farnesol. Reaction R08144. No gene is listed for this step.
(2) (2E,6E)-Farnesol <=> 2-trans,6-trans-Farnesal. (2E,6E)-Farnesol + NADP+ <=> 2-trans,6-trans-Farnesal + NADPH + H+ (R03264, EC 1.1.1.216). Catalysed by NADP+-dependent farnesol dehydrogenase: 126895799, 126895801, 126895802.
(3) 2-trans,6-trans-Farnesal <=> Farnesoic acid. 2-trans,6-trans-Farnesal + NAD+ + H2O <=> Farnesoic acid + NADH + H+ (R08146, EC 1.2.1.3). Catalysed by aldehyde dehydrogenase (NAD+): 126901475, 126901476, 126901478, Aldh (126903228).
(4) Farnesoic acid <=> Methyl farnesoate. Farnesoic acid + S-Adenosyl-L-methionine <=> Methyl farnesoate + S-Adenosyl-L-homocysteine (R08147, EC 2.1.1.325). Catalysed by juvenile hormone-III synthase: 126895645, 126895646, 126895647.
(5) Methyl farnesoate <=> Juvenile hormone III. Methyl farnesoate + [Reduced NADPH---hemoprotein reductase] + Oxygen <=> Juvenile hormone III + [Oxidized NADPH---hemoprotein reductase] + H2O (R08148, EC 1.14.14.127). Catalysed by methyl farnesoate epoxidase / farnesoate epoxidase: 126894530.
(6) From the product of step 3: Farnesoic acid <=> Juvenile hormone III acid. Farnesoic acid + [Reduced NADPH---hemoprotein reductase] + Oxygen <=> Juvenile hormone III acid + [Oxidized NADPH---hemoprotein reductase] + H2O (R10925, EC 1.14.14.128). Catalysed by methyl farnesoate epoxidase / farnesoate epoxidase: 126894530.
(7) Juvenile hormone III acid <=> Juvenile hormone III. Juvenile hormone III acid + S-Adenosyl-L-methionine <=> Juvenile hormone III + S-Adenosyl-L-homocysteine (R08151, EC 2.1.1.325). Catalysed by juvenile hormone-III synthase: 126895645, 126895646, 126895647.

Reaction sequence 64 (genes listed for only part of it)
(1) (GlcNAc)3 (Man)5 (Asn)1 <=> (GlcNAc)3 (Man)3 (Asn)1. G00013 + 2 H2O <=> G00014 + 2 alpha-D-Mannose (R05984, EC 3.2.1.114). Catalysed by alpha-mannosidase II: alpha-Man-IIa (126906382).
(2) (GlcNAc)3 (Man)3 (Asn)1 <=> (GlcNAc)4 (Man)3 (Asn)1. UDP-N-acetyl-D-glucosamine + G00014 <=> UDP + G00015 (R05985, EC 2.4.1.143). Catalysed by alpha-1,6-mannosyl-glycoprotein beta-1,2-N-acetylglucosaminyltransferase: Mgat2 (126907626).
(3) (GlcNAc)4 (Man)3 (Asn)1 <=> (GlcNAc)5 (Man)3 (Asn)1. Reaction R05986. No gene is listed for this step.
(4) From the product of step 2: (GlcNAc)4 (Man)3 (Asn)1 <=> (GlcNAc)5 (Man)3 (Asn)1. UDP-N-acetyl-D-glucosamine + G00015 <=> UDP + G00020 (R05987, EC 2.4.1.145). Catalysed by alpha-1,3-mannosylglycoprotein beta-1,4-N-acetylglucosaminyltransferase A/B: 126896902.
(5) (GlcNAc)5 (Man)3 (Asn)1 <=> (GlcNAc)6 (Man)3 (Asn)1. Reaction R05991. No gene is listed for this step.
(6) (GlcNAc)6 (Man)3 (Asn)1 <=> (GlcNAc)7 (Man)3 (Asn)1. Reaction R05992. No gene is listed for this step.
(7) From the product of step 2: (GlcNAc)4 (Man)3 (Asn)1 <=> Core fucose. GDP-L-fucose + G00015 <=> GDP + Core fucose (R05988, EC 2.4.1.68). Catalysed by glycoprotein 6-alpha-L-fucosyltransferase: FucT6 (126905543).
(8) Core fucose <=> (Gal)2 (GlcNAc)4 (LFuc)1 (Man)3 (Asn)1. 2 UDP-D-galactose + Core fucose <=> 2 UDP + G00017 (R05989, EC 2.4.1.38). Catalysed by beta-1,4-galactosyltransferase 3: 126908312.
(9) (Gal)2 (GlcNAc)4 (LFuc)1 (Man)3 (Asn)1 <=> DS 3. Reaction R05990. No gene is listed for this step.

Reaction sequence 65 (genes listed for only part of it)
(1) L-Tryptophan <=> L-Formylkynurenine. L-Tryptophan + Oxygen <=> L-Formylkynurenine (R00678, EC 1.13.11.11). Catalysed by tryptophan 2,3-dioxygenase: vermilion (126908536).
(2) L-Formylkynurenine <=> L-Kynurenine. L-Formylkynurenine + H2O <=> Formate + L-Kynurenine (R01959, EC 3.5.1.9). Catalysed by arylformamidase: 126901140.
(3) L-Kynurenine <=> 3-Hydroxy-L-kynurenine. L-Kynurenine + Oxygen + NADPH + H+ <=> 3-Hydroxy-L-kynurenine + NADP+ + H2O (R01960, EC 1.14.13.9). Catalysed by kynurenine 3-monooxygenase: cn (126894108).
(4) 3-Hydroxy-L-kynurenine <=> 3-Hydroxyanthranilate. Reaction R02668. No gene is listed for this step.
(5) 3-Hydroxyanthranilate <=> 2-Amino-3-carboxymuconate semialdehyde. Reaction R02665. No gene is listed for this step.
(6) 2-Amino-3-carboxymuconate semialdehyde <=> Quinolinate. Quinolinate + H2O <=> 2-Amino-3-carboxymuconate semialdehyde (R04293). Non-enzymatic.
(7) Quinolinate <=> Nicotinate D-ribonucleotide. Reaction R03348. No gene is listed for this step.
(8) Nicotinate D-ribonucleotide <=> Deamino-NAD+. ATP + Nicotinate D-ribonucleotide <=> Diphosphate + Deamino-NAD+ (R03005, EC 2.7.7.1, 2.7.7.18). Catalysed by nicotinamide mononucleotide adenylyltransferase: Nmnat (126901934).
(9) Deamino-NAD+ <=> NAD+. ATP + Deamino-NAD+ + L-Glutamine + H2O <=> AMP + Diphosphate + NAD+ + L-Glutamate (R00257, EC 6.3.5.1). Catalysed by NAD+ synthase (glutamine-hydrolysing): Nadsyn (126900515).

Reaction sequence 66 (genes listed for only part of it)
(1) 1D-myo-Inositol 1,3,4,5-tetrakisphosphate <=> 1D-myo-Inositol 1,3,4-trisphosphate. 1D-myo-Inositol 1,3,4,5-tetrakisphosphate + H2O <=> 1D-myo-Inositol 1,3,4-trisphosphate + Orthophosphate (R03430, EC 3.1.3.56). Catalysed by inositol polyphosphate 5-phosphatase INPP5A: 126908841; inositol polyphosphate 5-phosphatase INPP5J/K: 126898811.
(2) 1D-myo-Inositol 1,3,4-trisphosphate <=> D-myo-Inositol 3,4-bisphosphate. 1D-myo-Inositol 1,3,4-trisphosphate + H2O <=> D-myo-Inositol 3,4-bisphosphate + Orthophosphate (R03427, EC 3.1.3.57). Catalysed by inositol polyphosphate 1-phosphatase: Ipp (126905788).
(3) D-myo-Inositol 3,4-bisphosphate <=> 1D-myo-Inositol 3-phosphate. Reaction R04372. No gene is listed for this step.
(4) 1D-myo-Inositol 3-phosphate <=> myo-Inositol. 1D-myo-Inositol 3-phosphate + H2O <=> myo-Inositol + Orthophosphate (R01187, EC 3.1.3.25). Catalysed by myo-inositol-1(or 4)-monophosphatase: 126899868, 126903456.

Reaction sequence 67 (genes listed for only part of it)
(1) L-Tyrosine <=> 3,4-Dihydroxy-L-phenylalanine. Tetrahydrobiopterin + L-Tyrosine + Oxygen <=> 3,4-Dihydroxy-L-phenylalanine + Dihydrobiopterin + H2O (R01815, EC 1.14.16.2). Catalysed by tyrosine 3-monooxygenase: ple (126908407).
(2) 3,4-Dihydroxy-L-phenylalanine <=> Dopamine. 3,4-Dihydroxy-L-phenylalanine <=> Dopamine + CO2 (R02080, EC 4.1.1.28). Catalysed by aromatic-L-amino-acid/L-tryptophan decarboxylase: 126899409, 126905216.
(3) Dopamine <=> L-Noradrenaline. Dopamine + 2 Ascorbate + Oxygen <=> L-Noradrenaline + 2 Monodehydroascorbate + H2O (R02535, EC 1.14.17.1). Catalysed by dopamine beta-monooxygenase: 126908822, 126909213.
(4) L-Noradrenaline <=> L-Adrenaline. Reaction R02533. No gene is listed for this step.

Reaction sequence 68 (genes listed for only part of it)
(1) Keratan sulfate <=> (Gal)2 (GlcNAc)2 (S)3. Reaction R07805. No gene is listed for this step.
(2) (Gal)2 (GlcNAc)2 (S)3 <=> (Gal)2 (GlcNAc)2 (S)2. Reaction R07806. No gene is listed for this step.
(3) (Gal)2 (GlcNAc)2 (S)2 <=> (Gal)1 (GlcNAc)2 (S)2. G01977 + H2O <=> G13073 + D-Galactose (R07807, EC 3.2.1.23). Catalysed by beta-galactosidase: 126895768, 126900271, 126901143.
(4) (Gal)1 (GlcNAc)2 (S)2 <=> (Gal)1 (GlcNAc)2 (S)1. Reaction R07808. No gene is listed for this step.
(5) (Gal)1 (GlcNAc)2 (S)1 <=> (Gal)1 (GlcNAc)1 (S)1. G13074 + H2O <=> G01391 + N-Acetyl-D-glucosamine (R07809, EC 3.2.1.52). Catalysed by hexosaminidase: 126904104, 126907005, 126908713.
Alternative to steps 4-5: (Gal)1 (GlcNAc)2 (S)2 <=> (Gal)1 (GlcNAc)1 (S)1. G13073 + H2O <=> G01391 + N-Acetyl-D-glucosamine 6-sulfate (R07810, EC 3.2.1.52). Catalysed by hexosaminidase: 126904104, 126907005, 126908713.

Reaction sequence 69 (genes listed for only part of it)
(1) sn-Glycerol 3-phosphate <=> 1-Acyl-sn-glycerol 3-phosphate. sn-Glycerol 3-phosphate + Acyl-CoA <=> 1-Acyl-sn-glycerol 3-phosphate + CoA (R00851, EC 2.3.1.15). Catalysed by glycerol-3-phosphate O-acyltransferase 1/2: mino (126903250); glycerol-3-phosphate O-acyltransferase 3/4: Gpat4 (126908336).
(2) 1-Acyl-sn-glycerol 3-phosphate <=> Phosphatidate. Phosphatidate + CoA <=> 1-Acyl-sn-glycerol 3-phosphate + Acyl-CoA (R02241, EC 2.3.1.51). Catalysed by lysophosphatidate acyltransferase: 126903051; lysophospholipid acyltransferase 1/2: 126904046; lysophosphatidic acid acyltransferase / lysophosphatidylinositol acyltransferase: 126903539.
(3) Phosphatidate <=> 1,2-Diacyl-sn-glycerol. Phosphatidate + H2O <=> 1,2-Diacyl-sn-glycerol + Orthophosphate (R02239, EC 3.1.3.4). Catalysed by phospholipid phosphatase: 126893748, 126893749, 126906862; phosphatidate phosphatase LPIN: Lpin (126905144).
(4) 1,2-Diacyl-sn-glycerol <=> Triacylglycerol. Reaction R02251. No gene is listed for this step.

Reaction sequence 70
(1) Octanoyl-[acp] <=> [Lipoyl-carrier protein E2]-N6-octanoyl-L-lysine. Octanoyl-[acp] + Lipoyl-carrier protein E2 <=> [Lipoyl-carrier protein E2]-N6-octanoyl-L-lysine + Acyl-carrier protein (R12427, EC 2.3.1.181). Catalysed by lipoyltransferase 1: Lipt1 (126902604).

This pathway is Metabolic pathways - Daktulosphaira vitifoliae (grape phylloxera).
KEGG pathway dvt01100
